One subsystem of Path2Models BMID000000142564, a genome-scale metabolic model of Borrelia garinii NMJW1: 10 reactions and 5 genes.
The model assigns no subsystems; reactions are grouped by the KEGG pathway of their KEGG reaction, so a group may be only a fragment of its pathway. Arrows are two-way because the pipeline did not curate directions.

1. ATP:dephospho-CoA 3'-phosphotransferase, EC 2.7.1.24
   H(+) + CoA + ADP <=> ATP + 3'-dephospho-CoA(2-)  (intracellular)
   Genes: BgCN_0564

2. ATP:pantetheine-4'-phosphate adenylyltransferase, EC 2.7.7.3
   H(+) + ATP + D-pantetheine 4'-phosphate <=> diphosphate(3-) + 3'-dephospho-CoA(2-)  (intracellular)
   Genes: BgCN_0729

3. Dephospho-CoA nucleotidohydrolase, EC 3.6.1.9
   H2O + 3'-dephospho-CoA(2-) <=> 2 H(+) + AMP + D-pantetheine 4'-phosphate  (intracellular)
   Genes: BgCN_0729

4. ATP:pantothenate 4'-phosphotransferase, EC 2.7.1.33, 2.7.1.34
   H(+) + D-pantetheine 4'-phosphate + ADP <=> pantetheine + ATP  (intracellular)
   Genes: BgCN_0542

5. N-[(R)-4'-Phosphopantothenoyl]-L-cysteine carboxy-lyase, EC 4.1.1.36
   H(+) + N-[(R)-4-phosphonatopantothenoyl]-L-cysteinate <=> CO(2) + D-pantetheine 4'-phosphate  (intracellular)
   Genes: BgCN_0844

6. (R)-4'-Phosphopantothenate:L-cysteine ligase, EC 6.3.2.5
   H(+) + diphosphate(3-) + AMP + N-[(R)-4-phosphonatopantothenoyl]-L-cysteinate <=> ATP + (R)-4'-phosphopantothenate + L-cysteine zwitterion  (intracellular)
   Genes: BgCN_0844

7. (R)-4'-Phosphopantothenate:L-cysteine ligase, EC 6.3.2.5
   (R)-4'-phosphopantothenate + L-cysteine zwitterion + CTP(3-) <=> H(+) + diphosphate(3-) + CMP + N-[(R)-4-phosphonatopantothenoyl]-L-cysteinate  (intracellular)
   Genes: BgCN_0844

8. ATP:pantothenate 4'-phosphotransferase, EC 2.7.1.33
   H(+) + N-[(R)-4-phosphonatopantothenoyl]-L-cysteinate + ADP <=> ATP + N-[(R)-pantothenoyl]-L-cysteinate  (intracellular)
   Genes: BgCN_0542

9. ATP:pantothenate 4'-phosphotransferase, EC 2.7.1.33
   H(+) + (R)-4'-phosphopantothenate + ADP <=> ATP + (R)-pantothenate  (intracellular)
   Genes: BgCN_0542

10. CoA:apo-[acyl-carrier-protein] pantetheinephosphotransferase, EC 2.7.8.-, 2.7.8.7
   CoA + apo-[acyl-carrier protein] <=> adenosine 3',5'-bisphosphate + holo-[acyl-carrier protein]  (intracellular)
   Genes: BgCN_0010

Genes: BgCN_0564, BgCN_0010, BgCN_0542, BgCN_0844, BgCN_0729

Subsystem: Pantothenate and CoA biosynthesis